One subsystem of workspaceFinalTests12thSep (franciscozorrilla/Chalmers-iGEM2018), a genome-scale metabolic model of an organism or community that the file does not name: 4 reactions.

- AMP + 5-Phospho-alpha-D-ribose 1-diphosphate <=> ATP + alpha-D-Ribose 5-phosphate in the system. phosphoribosylpyrophosphate synthetase (EC 2.7.6.1), no gene assigned.
- alpha-D-Ribose 5-phosphate <=> D-Ribulose 5-phosphate in the system. ribose 5-phosphate isomeras (EC 5.3.1.6), no gene assigned.
- D-Erythrose 4-phosphate + D-Fructose 6-phosphate <=> Glyceraldehyde 3-phosphate + Sedoheptulose 7-phosphate in the system. transaldolase (EC 2.2.1.2), no gene assigned.
- 2-Deoxy-D-ribose 5-phosphate => Acetaldehyde + Glyceraldehyde 3-phosphate in the system. deoxyribose-phosphate aldolase (EC 4.1.2.4), no gene assigned.

Subsystem: Pentose phosphate pathway